TRUNC_070 (petemeng/metagenomics-best-practices): isoprene biosynthesis II (engineered)
Organism: an organism or community that the file does not name
22 reactions and 2 genes.

- CoA + 3-Oxoadipyl-CoA → Acetyl-CoA + Succinyl-CoA in the cytosol. Succinyl-CoA:acetyl-CoA C-acyltransferase (EC 2.3.1.16, 2.3.1.9), encoded by TRUNC_070__k141_18579_16 or TRUNC_070__k141_56029_11. KEGG R00829; MetaNetX MNXR94967.
- 2 Acetyl-CoA ⇌ CoA + Acetoacetyl-CoA in the cytosol. Acetyl-CoA:acetyl-CoA C-acetyltransferase (EC 2.3.1.16, 2.3.1.9), encoded by TRUNC_070__k141_18579_16 or TRUNC_070__k141_56029_11. KEGG R00238; MetaNetX MNXR95194.
- Acetyl-CoA + Propionyl-CoA ⇌ CoA + 2-Methylacetoacetyl-CoA in the cytosol. acetyl-CoA:propanoyl-CoA 2-C-acetyltransferase (EC 2.3.1.16, 2.3.1.9), encoded by TRUNC_070__k141_18579_16 or TRUNC_070__k141_56029_11. KEGG R00927; MetaNetX MNXR95195.
- Acetyl-CoA + Butyryl-CoA ⇌ CoA + 3-Oxohexanoyl-CoA in the cytosol. butanoyl-CoA:acetyl-CoA C-butanoyltransferase (EC 2.3.1.16, 2.3.1.9), encoded by TRUNC_070__k141_18579_16 or TRUNC_070__k141_56029_11. KEGG R01177; MetaNetX MNXR95196.
- Acetyl-CoA + Octanoyl-CoA ⇌ CoA + 3-Oxodecanoyl-CoA in the cytosol. Octanoyl-CoA:acetyl-CoA C-acyltransferase (EC 2.3.1.16, 2.3.1.9), encoded by TRUNC_070__k141_18579_16 or TRUNC_070__k141_56029_11. KEGG R03778; MetaNetX MNXR95198.
- Acetyl-CoA + Myristoyl-CoA ⇌ CoA + 3-Oxopalmitoyl-CoA in the cytosol. myristoyl-CoA:acetylCoA C-myristoyltransferase (EC 2.3.1.16, 2.3.1.9), encoded by TRUNC_070__k141_18579_16 or TRUNC_070__k141_56029_11. KEGG R03991; MetaNetX MNXR95203.
- Acetyl-CoA + Decanoyl-CoA ⇌ CoA + 3-Oxododecanoyl-CoA in the cytosol. Decanoyl-CoA:acetyl-CoA C-acyltransferase (EC 2.3.1.16, 2.3.1.9), encoded by TRUNC_070__k141_18579_16 or TRUNC_070__k141_56029_11. KEGG R04742; MetaNetX MNXR95200.
- Acetyl-CoA + Hexanoyl-CoA ⇌ CoA + 3-Oxooctanoyl-CoA in the cytosol. Hexanoyl-CoA:acetyl-CoA C-acyltransferase (EC 2.3.1.16, 2.3.1.9), encoded by TRUNC_070__k141_18579_16 or TRUNC_070__k141_56029_11. KEGG R04747; MetaNetX MNXR109092.
- CoA + Benzoyl acetyl-CoA ⇌ H+ + Acetyl-CoA + Benzoyl-CoA in the cytosol. rxn03796 (EC 2.3.1.16, 2.3.1.9), encoded by TRUNC_070__k141_18579_16 or TRUNC_070__k141_56029_11. KEGG R05506; MetaNetX MNXR109642.
- Acetyl-CoA + Acyl-CoA ⇌ CoA + 3-Oxoacyl-CoA in the cytosol. Acyl-CoA:acetyl-CoA C-acyltransferase (EC 2.3.1.16, 2.3.1.9), encoded by TRUNC_070__k141_18579_16 or TRUNC_070__k141_56029_11. KEGG R00391; MetaNetX MNXR100928.
- Acetyl-CoA + Lauroyl-CoA ⇌ CoA + 3-Oxotetradecanoyl-CoA in the cytosol. Lauroyl-CoA:acetyl-CoA C-acyltransferase (EC 2.3.1.16, 2.3.1.9), encoded by TRUNC_070__k141_18579_16 or TRUNC_070__k141_56029_11. KEGG R03858; MetaNetX MNXR95201.
- Acetyl-CoA + OPC6-CoA ⇌ CoA + 3-Oxo-OPC8-CoA in the cytosol. rxn07681 (EC 2.3.1.16, 2.3.1.9), encoded by TRUNC_070__k141_18579_16 or TRUNC_070__k141_56029_11. KEGG R07891; MetaNetX MNXR111474.
- Acetyl-CoA + OPC4-CoA ⇌ CoA + 3-Oxo-OPC6-CoA in the cytosol. rxn07685 (EC 2.3.1.16, 2.3.1.9), encoded by TRUNC_070__k141_18579_16 or TRUNC_070__k141_56029_11. KEGG R07895; MetaNetX MNXR111478.
- Acetyl-CoA + (+)-7-Isojasmonic acid CoA ⇌ CoA + 3-Oxo-OPC4-CoA in the cytosol. rxn07689 (EC 2.3.1.16, 2.3.1.9), encoded by TRUNC_070__k141_18579_16 or TRUNC_070__k141_56029_11. KEGG R07899; MetaNetX MNXR111482.
- Acetyl-CoA + (4Z,7Z,10Z,13Z,16Z,19Z)-Docosahexaenoyl-CoA ⇌ CoA + (6Z,9Z,12Z,15Z,18Z,21Z)-3-Oxotetracosahexa-6,9,12,15,18,21-enoyl-CoA in the cytosol. rxn07727 (EC 2.3.1.16, 2.3.1.9), encoded by TRUNC_070__k141_18579_16 or TRUNC_070__k141_56029_11. KEGG R07937; MetaNetX MNXR111520.
- Acetyl-CoA + (4Z,7Z,10Z,13Z,16Z)-Docosapentaenoyl-CoA ⇌ CoA + (6Z,9Z,12Z,15Z,18Z)-3-Oxotetracosapenta-6,9,12,15,18-enoyl-CoA in the cytosol. rxn07743 (EC 2.3.1.16, 2.3.1.9), encoded by TRUNC_070__k141_18579_16 or TRUNC_070__k141_56029_11. KEGG R07953; MetaNetX MNXR111536.
- CoA + 7-Methyl-3-oxo-6-octenoyl-CoA ⇌ Acetyl-CoA + 5-Methylhex-4-enoyl-CoA in the cytosol. 7-methyl-3-oxo-6-octenoyl-CoA:acetyl-CoA C-acyltransferase (EC 2.3.1.16, 2.3.1.9), encoded by TRUNC_070__k141_18579_16 or TRUNC_070__k141_56029_11. KEGG R08091; MetaNetX MNXR111670.
- CoA + 5-Methyl-3-oxo-4-hexenoyl-CoA ⇌ H+ + Acetyl-CoA + Dimethylacryloyl-CoA in the cytosol. 3-methylcrotonyl-CoA:acetyl-CoA C-acyltransferase (EC 2.3.1.16, 2.3.1.9), encoded by TRUNC_070__k141_18579_16 or TRUNC_070__k141_56029_11. KEGG R08095; MetaNetX MNXR111674.
- Isopentenyldiphosphate ⇌ DMAPP in the cytosol. Isopentenyl-diphosphate delta3-delta2-isomerase (EC 5.3.3.2), no gene assigned. KEGG R01123; MetaNetX MNXR100796.
- CoA + 3alpha,7alpha-Dihydroxy-5beta-24-oxocholestanoyl-CoA → Propionyl-CoA + Chenodeoxyglycocholoyl-CoA in the cytosol. acetyl-CoA C-acyltransferase, putative / 3-ketoacyl-CoA thiolase, putative (EC 2.3.1.16, 2.3.1.9), encoded by TRUNC_070__k141_18579_16 or TRUNC_070__k141_56029_11.
- CoA + 3-Oxostearoyl-CoA → H+ + Acetyl-CoA + Palmitoyl-CoA in the cytosol. 3-ketoacyl-CoA thiolase (EC 2.3.1.16, 2.3.1.9), encoded by TRUNC_070__k141_18579_16 or TRUNC_070__k141_56029_11.
- Isopentenyl phosphate ⇌ DMAP in the cytosol. Isopentenyl phosphate isomerase (EC 5.3.3.2), no gene assigned.